Generic genome-scale metabolic model of Homo sapiens (saracardoso/Metabolic_Models): Histidine metabolism
Organism: Homo sapiens
19 reactions and 53 genes.

1. HMR_4426, EC 2.3.1.88
   acetylcarnosine + CoA + H+ <=> acetyl-CoA + carnosine  (cytosol)
   Genes: NAA10 or NAA60 or NAA30 or NAA11 or NAA15 or NAA20
   Evidence: PMID 9916263, 11390029, 1127438

2. HMR_5338, EC 2.3.1.199
   acetyl-CoA + S-[2-carboxy-1-(1H-imidazol-4-yl)ethyl]-L-cysteine => CoA + H+ + N-acetyl-S-[2-carboxy-1-(1H-imidazol-4-yl)ethyl]-L-cysteine  (cytosol)
   Genes: ELOVL5 or ELOVL1 or ELOVL4 or ELOVL3 or ELOVL7 or ELOVL6 or ELOVL2
   Evidence: PMID 8898873, 11669511

3. HMR_5339, EC 3.5.1.-
   H2O + N-acetyl-S-[2-carboxy-1-(1H-imidazol-4-yl)ethyl]-L-cysteine <=> acetate + S-[2-carboxy-1-(1H-imidazol-4-yl)ethyl]-L-cysteine  (cytosol)
   Genes: SIRT2 or SIRT6 or ACER3 or SIRT1 or SIRT5 or OARD1 or ACY3 or MACROD1 or NAAA or SIRT3 or NTAQ1 or NTAN1 or MACROD2 or SIRT7
   Evidence: PMID 11669511, 8898873

4. HMR_5336, EC 3.5.1.-
   2 H2O + S-[2-carboxy-1-(1H-imidazol-4-yl)ethyl]glutathione <=> glutamate + glycine + S-[2-carboxy-1-(1H-imidazol-4-yl)ethyl]-L-cysteine  (cytosol)
   Genes: SIRT2 or SIRT6 or ACER3 or SIRT1 or SIRT5 or OARD1 or ACY3 or MACROD1 or NAAA or SIRT3 or NTAQ1 or NTAN1 or MACROD2 or SIRT7

5. HMR_4658, EC 2.1.2.5
   5-formiminotetrahydrofolate + glutamate <=> H+ + N-formimino-L-glutamate + THF  (cytosol)
   Genes: FTCD
   Evidence: PMID 10773664, 13672973, 14697341, 15272307, 7050870, 9677387

6. HMR_5340, EC 3.5.1.-
   H2O + S-[2-carboxy-1-(1H-imidazol-4-yl)ethyl]-L-cysteine => NH4+ + S-[2-carboxy-1-(1H-imidazol-4-yl)ethyl]-3-thiolactate  (cytosol)
   Genes: SIRT2 or SIRT6 or ACER3 or SIRT1 or SIRT5 or OARD1 or ACY3 or MACROD1 or NAAA or SIRT3 or NTAQ1 or NTAN1 or MACROD2 or SIRT7
   Evidence: PMID 11669511

7. HMR_4428, EC 4.1.1.22, 4.1.1.28
   H+ + histidine => CO2 + histamine  (cytosol)
   Genes: DDC or HDC
   Evidence: PMID 11513473, 6778871

8. HMR_4429, EC 2.1.1.8
   histamine + SAM => H+ + N-methylhistamine + SAH  (cytosol)
   Genes: HNMT

9. HMR_4430, EC 1.4.3.4
   H2O + N-methylhistamine + O2 => H+ + H2O2 + methylimidazole-acetaldehyde + NH3  (cytosol)
   Genes: AOC1 or MAOB or AOC3 or AOC2 or MAOA

10. HMR_4431, EC 1.2.1.5
   H2O + methylimidazole-acetaldehyde + NAD+ => 2 H+ + methylimidazoleacetic acid + NADH  (cytosol)
   Genes: ALDH3B1 or ALDH3A1 or ALDH3B2 or ALDH1A3

11. HMR_8783, EC 1.4.3.6, 1.4.3.21, 1.4.3.22
   H2O + histamine + O2 => H+ + H2O2 + imidazole-4-acetaldehyde + NH3  (cytosol)
   Genes: AOC1 or AOC3 or AOC2

12. HMR_8784, EC 1.2.1.3
   H2O + imidazole-4-acetaldehyde + NAD+ => 2 H+ + imidazole-4-acetate + NADH  (cytosol)
   Genes: ALDH3A2 or ALDH2 or ALDH1B1 or ALDH9A1 or ALDH7A1

13. HMR_4437, EC 4.3.1.3
   histidine => H+ + NH3 + urocanate  (cytosol)
   Genes: HAL
   Evidence: PMID 9432011

14. HMR_4712, EC 4.2.1.49
   H2O + urocanate => 4-imidazolone-5-propanoate  (cytosol)
   Genes: UROC1
   Evidence: PMID 14702039

15. HMR_4660, EC 3.5.2.7
   4-imidazolone-5-propanoate + H2O => H+ + N-formimino-L-glutamate  (cytosol)
   Genes: AMDHD1
   Evidence: PMID 13739526, 13914653

16. HMR_5337, EC 2.5.1.-
   GSH + urocanate <=> S-[2-carboxy-1-(1H-imidazol-4-yl)ethyl]glutathione  (cytosol)
   Genes: COX10 or ARID4B or DHDDS or UBIAD1 or TYW2
   Evidence: PMID 11669511

17. HMR_8786, EC 1.2.1.4, 1.2.1.5
   H2O + imidazole-4-acetaldehyde + NAD+ => 2 H+ + imidazole-4-acetate + NADH  (mitochondria)
   Genes: ALDH2 or ALDH1B1 or ALDH7A1

18. Formation of Methyl-Histidine, EC 2.1.1.-
   histidine + SAM <=> H+ + SAH + 3-Methylhistidine  (cytosol)
   Evidence: PMID 21962087

19. Formation of Homocarnosine, EC 6.3.2.11
   4-aminobutyrate + ATP + histidine <=> AMP + H+ + PPi + Homocarnosine  (cytosol)
   Evidence: PMID 21962087

Genes: NAA10, NAA60, NAA30, NAA11, NAA15, NAA20, DDC, HDC, HNMT, AOC1, MAOB, AOC3, AOC2, MAOA, ALDH3B1, ALDH3A1, ALDH3B2, ALDH1A3, HAL, FTCD, AMDHD1, UROC1, SIRT2, SIRT6, ACER3, SIRT1, SIRT5, OARD1, ACY3, MACROD1, NAAA, SIRT3, NTAQ1, NTAN1, MACROD2, SIRT7, COX10, ARID4B, DHDDS, UBIAD1, TYW2, ELOVL5, ELOVL1, ELOVL4, ELOVL3, ELOVL7, ELOVL6, ELOVL2, ALDH3A2, ALDH2, ALDH1B1, ALDH9A1, ALDH7A1